Transport in an organism or community that the file does not name
Subsystem of E3R01 (sirno/niche_expansion_data), a genome-scale metabolic model of an organism or community that the file does not name. It holds 73 reactions and 51 genes.
The model file names no subsystems; reactions are grouped by the subsystem or pathway that their identifiers have in BiGG, VMH, KEGG or MetaCyc, so a group may be only a fragment of its pathway.

1. 2 Phosphoglycolate transport inout via proton symport
   H+ [extracellular space] + 2-Phosphoglycolate [extracellular space] ⇌ 2-Phosphoglycolate [cytosol] + H+ [cytosol]

2. Adenosine transport in via proton symport
   Adenosine [extracellular space] + H+ [extracellular space] → Adenosine [cytosol] + H+ [cytosol]
   Genes: SEED_fig_6666666_289140_peg_812

3. L-alanine transport via ABC system
   ATP [cytosol] + H2O [cytosol] + L-Alanine [extracellular space] → ADP [cytosol] + L-Alanine [cytosol] + H+ [cytosol] + Phosphate [cytosol]
   Genes: SEED_fig_6666666_289140_peg_2456

4. L aspartate reversible transport via proton symport
   L-Aspartate [extracellular space] + H+ [extracellular space] ⇌ L-Aspartate [cytosol] + H+ [cytosol]
   Genes: SEED_fig_6666666_289140_peg_2014

5. Cadminum transport out via antiport
   Cadmium [cytosol] + H+ [extracellular space] + Potassium [extracellular space] → H+ [cytosol] + Potassium [cytosol] + Cadmium [extracellular space]
   Genes: SEED_fig_6666666_289140_peg_1756

6. Choline transport via ABC system
   ATP [cytosol] + H2O [cytosol] + Choline [extracellular space] → ADP [cytosol] + Choline [cytosol] + H+ [cytosol] + Phosphate [cytosol]
   Genes: SEED_fig_6666666_289140_peg_269 or SEED_fig_6666666_289140_peg_2779 or SEED_fig_6666666_289140_peg_345

7. Choline sulfate transport in via ABC system
   ATP [cytosol] + H2O [cytosol] + Choline sulfate [extracellular space] → ADP [cytosol] + H+ [cytosol] + Phosphate [cytosol] + Choline sulfate [cytosol]
   Genes: SEED_fig_6666666_289140_peg_345

8. Cobalt transport via ABC system
   ATP [cytosol] + H2O [cytosol] + Co2+ [extracellular space] → ADP [cytosol] + Co2+ [cytosol] + H+ [cytosol] + Phosphate [cytosol]
   Genes: SEED_fig_6666666_289140_peg_1301 or SEED_fig_6666666_289140_peg_755

9. L-carnitine transport via ABC system
   ATP [cytosol] + H2O [cytosol] + L-Carnitine [extracellular space] → ADP [cytosol] + L-Carnitine [cytosol] + H+ [cytosol] + Phosphate [cytosol]
   Genes: SEED_fig_6666666_289140_peg_269 or SEED_fig_6666666_289140_peg_2779 or SEED_fig_6666666_289140_peg_345

10. Copper export via ATPase, EC 3.6.3.4
   ATP [cytosol] + Cu2+ [cytosol] + H2O [cytosol] → ADP [cytosol] + H+ [cytosol] + Phosphate [cytosol] + Cu2+ [extracellular space]
   Genes: SEED_fig_6666666_289140_peg_3236

11. Cytidine transport in via proton symport
   Cytidine [extracellular space] + H+ [extracellular space] → Cytidine [cytosol] + H+ [cytosol]
   Genes: SEED_fig_6666666_289140_peg_812

12. D-alanine transport via proton symport
   D-Alanine [extracellular space] + H+ [extracellular space] ⇌ D-Alanine [cytosol] + H+ [cytosol]
   Genes: SEED_fig_6666666_289140_peg_512

13. Dipeptide transport via ABC system  cgly
   ATP [cytosol] + H2O [cytosol] + Cys-Gly [extracellular space] → ADP [cytosol] + Cys-Gly [cytosol] + H+ [cytosol] + Phosphate [cytosol]
   Genes: SEED_fig_6666666_289140_peg_3303 and SEED_fig_6666666_289140_peg_934

14. D-serine transport via proton symport
   H+ [extracellular space] + D-Serine [extracellular space] ⇌ H+ [cytosol] + D-Serine [cytosol]
   Genes: SEED_fig_6666666_289140_peg_512

15. Iron (II) transport via ABC system
   ATP [cytosol] + H2O [cytosol] + Fe2+ [extracellular space] → ADP [cytosol] + Fe2+ [cytosol] + H+ [cytosol] + Phosphate [cytosol]
   Genes: SEED_fig_6666666_289140_peg_2063 or SEED_fig_6666666_289140_peg_3067 or SEED_fig_6666666_289140_peg_543 or SEED_fig_6666666_289140_peg_544

16. Iron  III  dicitrate transport via ABC system
   ATP [cytosol] + H2O [cytosol] + 2 Citrate [extracellular space] + Fe3+ [extracellular space] → ADP [cytosol] + 2 Citrate [cytosol] + Fe3+ [cytosol] + H+ [cytosol] + Phosphate [cytosol]
   Genes: SEED_fig_6666666_289140_peg_945

17. Galactomannan transport via ABC system
   ATP [cytosol] + H2O [cytosol] + Galactomannan(n=4 repeat units mannose, alpha-1,4 man) [extracellular space] → ADP [cytosol] + H+ [cytosol] + Phosphate [cytosol] + Galactomannan(n=4 repeat units mannose, alpha-1,4 man) [cytosol]
   Genes: SEED_fig_6666666_289140_peg_745

18. Galactomannan transport via ABC system
   ATP [cytosol] + H2O [cytosol] + Galactomannan(n=6 repeat units mannose, alpha-1,4 man) [extracellular space] → ADP [cytosol] + H+ [cytosol] + Phosphate [cytosol] + Galactomannan(n=6 repeat units mannose, alpha-1,4 man) [cytosol]
   Genes: SEED_fig_6666666_289140_peg_745

19. Galactitol transport via PEP:Pyr PTS
   Phosphoenolpyruvate [cytosol] + Galactitol [extracellular space] → Galactitol 1-phosphate [cytosol] + Pyruvate [cytosol]

20. Gamma butyrobetaine transport in via ABC system
   ATP [cytosol] + H2O [cytosol] + Gamma-butyrobetaine [extracellular space] → ADP [cytosol] + Gamma-butyrobetaine [cytosol] + H+ [cytosol] + Phosphate [cytosol]
   Genes: SEED_fig_6666666_289140_peg_345

21. Glucomannan transport via ABC system
   ATP [cytosol] + H2O [cytosol] + Glucomannan (n=4 repeat units, glc beta-1,4 man) [extracellular space] → ADP [cytosol] + H+ [cytosol] + Phosphate [cytosol] + Glucomannan (n=4 repeat units, glc beta-1,4 man) [cytosol]
   Genes: SEED_fig_6666666_289140_peg_745

22. Glucomannan transport via ABC system
   ATP [cytosol] + H2O [cytosol] + Glucomannan (n=6 repeat units, glc beta-1,4 man) [extracellular space] → ADP [cytosol] + H+ [cytosol] + Phosphate [cytosol] + Glucomannan (n=6 repeat units, glc beta-1,4 man) [cytosol]
   Genes: SEED_fig_6666666_289140_peg_745

23. L-glutamine transport via ABC system, EC 3.6.3.21
   ATP [cytosol] + H2O [cytosol] + L-Glutamine [extracellular space] → ADP [cytosol] + L-Glutamine [cytosol] + H+ [cytosol] + Phosphate [cytosol]
   Genes: SEED_fig_6666666_289140_peg_2272 or SEED_fig_6666666_289140_peg_2860 or SEED_fig_6666666_289140_peg_3392

24. L-glutamate transport via ABC system, EC 3.6.3.21
   ATP [cytosol] + H2O [cytosol] + L-Glutamate [extracellular space] → ADP [cytosol] + L-Glutamate [cytosol] + H+ [cytosol] + Phosphate [cytosol]
   Genes: SEED_fig_6666666_289140_peg_3392

25. L glutamate transport via proton symport  reversible
   L-Glutamate [extracellular space] + H+ [extracellular space] ⇌ L-Glutamate [cytosol] + H+ [cytosol]
   Genes: SEED_fig_6666666_289140_peg_2014

26. Na+/glutamate symport
   L-Glutamate [extracellular space] + Sodium [extracellular space] → L-Glutamate [cytosol] + Sodium [cytosol]
   Genes: SEED_fig_6666666_289140_peg_2014

27. Glycine betaine transport via ABC system
   ATP [cytosol] + H2O [cytosol] + Glycine betaine [extracellular space] → ADP [cytosol] + Glycine betaine [cytosol] + H+ [cytosol] + Phosphate [cytosol]
   Genes: SEED_fig_6666666_289140_peg_2272 or SEED_fig_6666666_289140_peg_269 or SEED_fig_6666666_289140_peg_2779 or SEED_fig_6666666_289140_peg_345 or SEED_fig_6666666_289140_peg_585

28. Glycine betaine transport via proton symport, reversible
   Glycine betaine [extracellular space] + H+ [extracellular space] ⇌ Glycine betaine [cytosol] + H+ [cytosol]

29. Hexadecanoate transport via proton symport
   H+ [periplasm] + Hexadecanoate (n-C16:0) [periplasm] → H+ [cytosol] + Hexadecanoate (n-C16:0) [cytosol]
   Genes: SEED_fig_6666666_289140_peg_2157

30. Ydroxyphenylacetate transport in via proton symporter
   H+ [extracellular space] + 4-Hydroxyphenylacetate [extracellular space] ⇌ H+ [cytosol] + 4-Hydroxyphenylacetate [cytosol]

31. L-isoleucine transport via ABC system
   ATP [cytosol] + H2O [cytosol] + L-Isoleucine [extracellular space] → ADP [cytosol] + H+ [cytosol] + L-Isoleucine [cytosol] + Phosphate [cytosol]
   Genes: SEED_fig_6666666_289140_peg_2456

32. L isoleucine reversible transport via proton symport
   H+ [extracellular space] + L-Isoleucine [extracellular space] ⇌ H+ [cytosol] + L-Isoleucine [cytosol]
   Genes: SEED_fig_6666666_289140_peg_222

33. Inositol transport in via ABC transport
   ATP [cytosol] + H2O [cytosol] + Myo-Inositol [extracellular space] → ADP [cytosol] + H+ [cytosol] + Myo-Inositol [cytosol] + Phosphate [cytosol]
   Genes: SEED_fig_6666666_289140_peg_2779

34. Inositol transport in via proton symport
   H+ [extracellular space] + Myo-Inositol [extracellular space] ⇌ H+ [cytosol] + Myo-Inositol [cytosol]

35. Potassium transport via uniport (facilitated diffusion)
   Potassium [extracellular space] → Potassium [cytosol]
   Genes: SEED_fig_6666666_289140_peg_1606

36. Cysteate transport via ABC system
   ATP [cytosol] + H2O [cytosol] + L-Cysteate [extracellular space] → ADP [cytosol] + H+ [cytosol] + Phosphate [cytosol] + L-Cysteate [cytosol]
   Genes: SEED_fig_6666666_289140_peg_584 and SEED_fig_6666666_289140_peg_585

37. L-leucine transport via ABC system
   ATP [cytosol] + H2O [cytosol] + L-Leucine [extracellular space] → ADP [cytosol] + H+ [cytosol] + L-Leucine [cytosol] + Phosphate [cytosol]
   Genes: SEED_fig_6666666_289140_peg_2456

38. L leucine reversible transport via proton symport
   H+ [extracellular space] + L-Leucine [extracellular space] ⇌ H+ [cytosol] + L-Leucine [cytosol]
   Genes: SEED_fig_6666666_289140_peg_222

39. L lysine transport out via proton antiport reversible
   L-Lysine [cytosol] + H+ [extracellular space] → H+ [cytosol] + L-Lysine [extracellular space]
   Genes: SEED_fig_6666666_289140_peg_2108

40. Malate HNa lactate antiporter
   L-Lactate [cytosol] + Sodium [cytosol] + 2 H+ [extracellular space] + L-Malate [extracellular space] → 2 H+ [cytosol] + L-Malate [cytosol] + L-Lactate [extracellular space] + Sodium [extracellular space]
   Genes: SEED_fig_6666666_289140_peg_675

41. Mannotetraose transport via ABC transporter
   ATP [cytosol] + H2O [cytosol] + Mannotetraose [extracellular space] → ADP [cytosol] + H+ [cytosol] + Phosphate [cytosol] + Mannotetraose [cytosol]

42. L-methionine transport via ABC system
   ATP [cytosol] + H2O [cytosol] + L-Methionine [extracellular space] → ADP [cytosol] + H+ [cytosol] + L-Methionine [cytosol] + Phosphate [cytosol]
   Genes: SEED_fig_6666666_289140_peg_2672 or SEED_fig_6666666_289140_peg_3392

43. L methionine S oxide transport via ABC system
   ATP [cytosol] + H2O [cytosol] + L Methionine S oxide [extracellular space] → ADP [cytosol] + H+ [cytosol] + Phosphate [cytosol] + L Methionine S oxide [cytosol]
   Genes: SEED_fig_6666666_289140_peg_3392

44. L methionine R oxide transport via ABC system
   ATP [cytosol] + H2O [cytosol] + L methionine R oxide [extracellular space] → ADP [cytosol] + H+ [cytosol] + Phosphate [cytosol] + L methionine R oxide [cytosol]
   Genes: SEED_fig_6666666_289140_peg_3392

45. Magnesium transport in/out via permease (no H+)
   Magnesium [extracellular space] → Magnesium [cytosol]
   Genes: SEED_fig_6666666_289140_peg_246

46. Manganese transport via ABC system, EC 3.6.3.35
   ATP [cytosol] + H2O [cytosol] + Mn2+ [extracellular space] → ADP [cytosol] + H+ [cytosol] + Mn2+ [cytosol] + Phosphate [cytosol]
   Genes: SEED_fig_6666666_289140_peg_1631 or (SEED_fig_6666666_289140_peg_734 and SEED_fig_6666666_289140_peg_735 and SEED_fig_6666666_289140_peg_736 and SEED_fig_6666666_289140_peg_737)

47. Manganese transport in via proton symport
   H+ [extracellular space] + Mn2+ [extracellular space] → H+ [cytosol] + Mn2+ [cytosol]
   Genes: SEED_fig_6666666_289140_peg_800

48. Methanesulfonate transport via ABC system
   ATP [cytosol] + H2O [cytosol] + Methanesulfonate [extracellular space] → ADP [cytosol] + H+ [cytosol] + Methanesulfonate [cytosol] + Phosphate [cytosol]
   Genes: SEED_fig_6666666_289140_peg_584 and SEED_fig_6666666_289140_peg_585

49. NADH: quinone oxidoreductas, NQR-type
   4 H+ [cytosol] + Sodium [cytosol] + NADH [cytosol] + Ubiquinone-8 [cytosol] → NAD+ [cytosol] + Ubiquinol-8 [cytosol] + 3 H+ [periplasm] + Sodium [periplasm]
   Genes: SEED_fig_6666666_289140_peg_51 and SEED_fig_6666666_289140_peg_52 and SEED_fig_6666666_289140_peg_53 and SEED_fig_6666666_289140_peg_55 and SEED_fig_6666666_289140_peg_56

50. Ammonia ireversible transport (periplasm)
   H+ [periplasm] + Ammonium [periplasm] → H+ [cytosol] + Ammonium [cytosol]
   Genes: SEED_fig_6666666_289140_peg_1446

51. Nickel transport via ABC system, EC 3.6.3.24
   ATP [cytosol] + H2O [cytosol] + Nickel [extracellular space] → ADP [cytosol] + H+ [cytosol] + Nickel [cytosol] + Phosphate [cytosol]
   Genes: SEED_fig_6666666_289140_peg_2860

52. Nitrite transport in via proton symport, reversible
   H+ [extracellular space] + Nitrite [extracellular space] ⇌ H+ [cytosol] + Nitrite [cytosol]

53. O-antigen unit (O5) translocase
   H+ [periplasm] + Undecaprenyl diphosphate galactose-rhamnose-mannose-abequose-acetyl [cytosol] → H+ [cytosol] + Undecaprenyl diphosphate galactose-rhamnose-mannose-abequose-acetyl [periplasm]

54. O-antigen unit (O5) translocase
   Undecaprenyl diphosphate galactose-rhamnose-mannose-abequose-acetyl [periplasm] → Undecaprenyl diphosphate galactose-rhamnose-mannose-abequose-acetyl [extracellular space]

55. Pdima translocase
   Phthiocerol dimycocerosate A (Mtb) [cytosol] → Phthiocerol dimycocerosate A (Mtb) [extracellular space]

56. L-proline transport via ABC system
   ATP [cytosol] + H2O [cytosol] + L-Proline [extracellular space] → ADP [cytosol] + H+ [cytosol] + Phosphate [cytosol] + L-Proline [cytosol]
   Genes: SEED_fig_6666666_289140_peg_2272 or SEED_fig_6666666_289140_peg_269 or SEED_fig_6666666_289140_peg_2779 or SEED_fig_6666666_289140_peg_585

57. O Phospho L serine transport in via proton symport
   H+ [extracellular space] + O-Phospho-L-serine [extracellular space] ⇌ H+ [cytosol] + O-Phospho-L-serine [cytosol]

58. Putrescine transport via ABC system, EC 3.6.3.31
   ATP [cytosol] + H2O [cytosol] + Putrescine [extracellular space] → ADP [cytosol] + H+ [cytosol] + Phosphate [cytosol] + Putrescine [cytosol]
   Genes: SEED_fig_6666666_289140_peg_345

59. Sulfate transport in via proton symport
   H+ [extracellular space] + Sulfate [extracellular space] → H+ [cytosol] + Sulfate [cytosol]
   Genes: SEED_fig_6666666_289140_peg_3640 or SEED_fig_6666666_289140_peg_636 or SEED_fig_6666666_289140_peg_75

60. Spermidine transport via ABC system, EC 3.6.3.31
   ATP [cytosol] + H2O [cytosol] + Spermidine [extracellular space] → ADP [cytosol] + H+ [cytosol] + Phosphate [cytosol] + Spermidine [cytosol]
   Genes: SEED_fig_6666666_289140_peg_345

61. Sulfur diffusion
   Sulfur [extracellular space] ⇌ Sulfur [cytosol]
   Genes: none (spontaneous)

62. Sulfate transport via ABC system, EC 3.6.3.25
   ATP [cytosol] + H2O [cytosol] + Sulfate [extracellular space] → ADP [cytosol] + H+ [cytosol] + Phosphate [cytosol] + Sulfate [cytosol]
   Genes: SEED_fig_6666666_289140_peg_269

63. Taurine transport via ABC system, EC 3.6.3.36
   ATP [cytosol] + H2O [cytosol] + Taurine [extracellular space] → ADP [cytosol] + H+ [cytosol] + Phosphate [cytosol] + Taurine [cytosol]
   Genes: (SEED_fig_6666666_289140_peg_583 and SEED_fig_6666666_289140_peg_585) or (SEED_fig_6666666_289140_peg_584 and SEED_fig_6666666_289140_peg_585)

64. Thymidine transport in via proton symport
   H+ [extracellular space] + Thymidine [extracellular space] → H+ [cytosol] + Thymidine [cytosol]
   Genes: SEED_fig_6666666_289140_peg_812

65. Thiosulfate transport via ABC system, EC 3.6.3.25
   ATP [cytosol] + H2O [cytosol] + Thiosulfate [extracellular space] → ADP [cytosol] + H+ [cytosol] + Phosphate [cytosol] + Thiosulfate [cytosol]
   Genes: SEED_fig_6666666_289140_peg_269

66. L-valine transport via ABC system
   ATP [cytosol] + H2O [cytosol] + L-Valine [extracellular space] → ADP [cytosol] + H+ [cytosol] + Phosphate [cytosol] + L-Valine [cytosol]
   Genes: SEED_fig_6666666_289140_peg_2456

67. L valine reversible transport via proton symport
   H+ [extracellular space] + L-Valine [extracellular space] ⇌ H+ [cytosol] + L-Valine [cytosol]
   Genes: SEED_fig_6666666_289140_peg_222

68. Acetoin transport via ABC system
   ATP [cytosol] + H2O [cytosol] + R Acetoin [extracellular space] → ADP [cytosol] + H+ [cytosol] + Phosphate [cytosol] + R Acetoin [cytosol]
   Genes: SEED_fig_6666666_289140_peg_1977 and SEED_fig_6666666_289140_peg_3541

69. Acetoin efflux  via ABC system
   ATP [cytosol] + H2O [cytosol] + R Acetoin [cytosol] → ADP [cytosol] + H+ [cytosol] + Phosphate [cytosol] + R Acetoin [extracellular space]
   Genes: SEED_fig_6666666_289140_peg_1977 and SEED_fig_6666666_289140_peg_3541

70. D-ribose transport via ABC system, EC 3.6.3.17
   ATP [cytosol] + H2O [cytosol] + D-Ribose [extracellular space] → ADP [cytosol] + H+ [cytosol] + Phosphate [cytosol] + D-Ribose [cytosol]
   Genes: SEED_fig_6666666_289140_peg_2272 or SEED_fig_6666666_289140_peg_3484

71. D ribose transport out via ABC system
   ATP [cytosol] + H2O [cytosol] + D-Ribose [cytosol] → ADP [cytosol] + H+ [cytosol] + Phosphate [cytosol] + D-Ribose [extracellular space]
   Genes: SEED_fig_6666666_289140_peg_2272

72. Zinc transport out via antiport
   Zinc [cytosol] + H+ [extracellular space] + Potassium [extracellular space] → H+ [cytosol] + Potassium [cytosol] + Zinc [extracellular space]
   Genes: SEED_fig_6666666_289140_peg_1756

73. Zinc transport via ABC system, EC 3.6.3.5
   ATP [cytosol] + H2O [cytosol] + Zinc [extracellular space] → ADP [cytosol] + H+ [cytosol] + Phosphate [cytosol] + Zinc [cytosol]
   Genes: SEED_fig_6666666_289140_peg_1631 or SEED_fig_6666666_289140_peg_3484 or SEED_fig_6666666_289140_peg_3510

Genes: SEED_fig_6666666_289140_peg_1977, SEED_fig_6666666_289140_peg_3541, SEED_fig_6666666_289140_peg_812, SEED_fig_6666666_289140_peg_2456, SEED_fig_6666666_289140_peg_2014, SEED_fig_6666666_289140_peg_1756, SEED_fig_6666666_289140_peg_269, SEED_fig_6666666_289140_peg_2779, SEED_fig_6666666_289140_peg_345, SEED_fig_6666666_289140_peg_1301, SEED_fig_6666666_289140_peg_755, SEED_fig_6666666_289140_peg_3236, SEED_fig_6666666_289140_peg_512, SEED_fig_6666666_289140_peg_3303, SEED_fig_6666666_289140_peg_934, SEED_fig_6666666_289140_peg_2063, SEED_fig_6666666_289140_peg_3067, SEED_fig_6666666_289140_peg_543, SEED_fig_6666666_289140_peg_544, SEED_fig_6666666_289140_peg_945, SEED_fig_6666666_289140_peg_745, SEED_fig_6666666_289140_peg_2272, SEED_fig_6666666_289140_peg_2860, SEED_fig_6666666_289140_peg_3392, SEED_fig_6666666_289140_peg_585, SEED_fig_6666666_289140_peg_2157, SEED_fig_6666666_289140_peg_222, SEED_fig_6666666_289140_peg_1606, SEED_fig_6666666_289140_peg_584, SEED_fig_6666666_289140_peg_2108, SEED_fig_6666666_289140_peg_675, SEED_fig_6666666_289140_peg_2672, SEED_fig_6666666_289140_peg_246, SEED_fig_6666666_289140_peg_1631, SEED_fig_6666666_289140_peg_734, SEED_fig_6666666_289140_peg_735, SEED_fig_6666666_289140_peg_736, SEED_fig_6666666_289140_peg_737, SEED_fig_6666666_289140_peg_800, SEED_fig_6666666_289140_peg_51, SEED_fig_6666666_289140_peg_52, SEED_fig_6666666_289140_peg_53, SEED_fig_6666666_289140_peg_55, SEED_fig_6666666_289140_peg_56, SEED_fig_6666666_289140_peg_1446, SEED_fig_6666666_289140_peg_3484, SEED_fig_6666666_289140_peg_3640, SEED_fig_6666666_289140_peg_636, SEED_fig_6666666_289140_peg_75, SEED_fig_6666666_289140_peg_583, SEED_fig_6666666_289140_peg_3510